# Phosphatidylethanolamine Biosynthesis PE(20:5(5Z,8Z,10E,14Z,17Z)-OH(12)/16:0) (SMP0127504)

Organism: Homo sapiens
Category: Metabolic

## Reactions among these elements
1. Ethanolamine + Adenosine triphosphate => O-Phosphoethanolamine + Adenosine diphosphate + Hydrogen Ion; catalysed by Choline/ethanolamine kinase (CHKA)
2. Cytidine triphosphate + O-Phosphoethanolamine => Pyrophosphate + CDP-ethanolamine; catalysed by Ethanolamine-phosphate cytidylyltransferase (PCYT2)

## Proteins
Choline/ethanolamine kinase (CHKB, Q9Y259); Ethanolamine-phosphate cytidylyltransferase (PCYT2, Q99447); PhosphatidylSerine SYnthase; Choline/EthanolaminePhosphoTransferase

## Genes in the diagram
CHKA, PTDSS1, PISD, CEPT1

## Metabolites
Adenosine diphosphate; Adenosine triphosphate; Carbon dioxide; CDP-ethanolamine; Choline; Cytidine monophosphate; Cytidine triphosphate; Ethanolamine; Hydrogen Ion; L-Serine; O-Phosphoethanolamine; Phosphatidylcholine; Pyrophosphate

## Description
Phosphatidylethanolamines (PE) are a class of phospholipids that incorporate a phosphoric acid headgroup into a diacylglycerol backbone. They are the second most abundant phospholipid in eukaryotic cell membranes, and contrary to phosphatidylcholine, it is concentrated with phosphatidylserine in the cell membrane's inner leaflet. In Homo sapiens, there exist two phosphatidylethanolamine biosynthesis pathways. In the visualization, all enzymes that are dark green in colour are membrane-localized. The first pathway synthesizes phosphatidylethanolamine from ethanolamine via the Kennedy pathway. First, the cytosol-localized enzyme choline/ethanolamine kinase catalyzes the conversion of choline into phosphocholine. Second, choline-phosphate cytidylyltransferase, localized to the endoplasmic reticulum membrane, catalyzes the conversion of phosphocholine to CDP-choline. Last, choline/ethanolaminephosphotransferase catalyzes phosphatidylcholine biosynthesis from CDP-choline. It requires either magnesium or manganese ions as cofactors. Phosphatidylethanolamine is also synthesized from phosphatidylserine at the mitochondrial inner membrane by phosphatidylserine decarboxylase. Phosphatidylserine, itself, is synthesized using a base-exchange reaction with phosphatidylcholine. This reaction is catalyzed by phosphatidylserine synthase which is located in the endoplasmic reticulum membrane.

## References
PMID 22791820, PMID 10893425, PMID 19915674, PMID 1618328, PMID 16554811, PMID 15489334, PMID 9083101, PMID 14702039